L-methionine biosynthesis I in Isoalcanivorax pacificus
Subsystem of Alcanivorax-pacificus (paromita98/RECONSTRUCTION-OF-GENOME-SCALE-METABOLIC-MODEL), a genome-scale metabolic model of Isoalcanivorax pacificus. It holds 20 reactions and 5 genes.

- Succinyl-CoA + L-Homoserine => CoA + O-Succinyl-L-homoserine in the cytosol. Succinyl-CoA:L-homoserine O-succinyltransferase (EC 2.3.1.46), encoded by NZ_CP004387_1_3972197_3973336. KEGG R01777; MetaNetX MNXR100741.
- H+ + Succinate + Cystathionine <=> L-Cysteine + O-Succinyl-L-homoserine in the cytosol. O-Succinyl-L-homoserine succinate-lyase (adding cysteine) (EC 2.5.1.48), no gene assigned. KEGG R02508; MetaNetX MNXR107552.
- H2O + L-Cysteine => H+ + NH3 + Pyruvate + H2S in the cytosol. L-Cysteine hydrogen-sulfide-lyase (deaminating; pyruvate-forming) (EC 4.4.1.1, 4.2.1.15), encoded by NZ_CP004387_1_1842771_1843877 or NZ_CP004387_1_3872902_3871640. KEGG R00782; MetaNetX MNXR96994.
- H2O + L-Cystine <=> NH3 + Pyruvate + Thiocysteine in the cytosol. L-Cystine L-Cysteine-lyase (deaminating) (EC 4.4.1.1, 4.2.1.15), encoded by NZ_CP004387_1_1842771_1843877 or NZ_CP004387_1_3872902_3871640. KEGG R02408; MetaNetX MNXR96943.
- H2S + O-Succinyl-L-homoserine <=> Succinate + Homocysteine in the cytosol. O4-succinyl-L-homoserine:hydrogen sulfide S-(3-amino-3-carboxypropyl)transferase (EC 2.5.1.48), no gene assigned. KEGG R01288; MetaNetX MNXR104382.
- Selenocysteine + O-Succinylhomoserine <=> H+ + Succinate + Selenocystathionine in the cytosol. O4-succinyl-L-homoserine:L-selenocysteine Se-(3-amino-3-carboxypropyl)transferase (EC 2.5.1.48), no gene assigned.
- L-Cysteine + O-Succinyl-L-homoserine <=> H+ + Succinate + (2R)-2-azaniumyl-4-{[(2R)-2-azaniumyl-2-carboxylatoethyl]sulfanyl}butanoate in the cytosol. O-Succinyl-L-homoserine succinate-lyase (adding cysteine) (EC 2.5.1.48), no gene assigned.
- H2O + (2R)-2-azaniumyl-4-{[(2R)-2-azaniumyl-2-carboxylatoethyl]sulfanyl}butanoate => NH3 + Pyruvate + Homocysteine in the cytosol. L-cystathionine L-homocysteine-lyase (deaminating; pyruvate-forming) (EC 4.4.1.13, 4.4.1.6, 4.4.1.8), no gene assigned.
- Homocysteine + 5-Methyltetrahydrofolate => L-Methionine + Tetrahydrofolate in the cytosol. 5-Methyltetrahydrofolate:L-homocysteine S-methyltransferase (EC 2.1.1.13), encoded by NZ_CP004387_1_2038803_2035222. KEGG R00946; MetaNetX MNXR101481.
- Homocysteine + 5-Methyltetrahydropteroyltri-L-glutamate => L-Methionine + Tetrahydropteroyltri-L-glutamate in the cytosol. 5-Methyltetrahydropteroyltri-L-glutamate:L-homocysteine S-methyltransferase (EC 2.1.1.14), encoded by NZ_CP004387_1_1457888_1455609. KEGG R04405; MetaNetX MNXR101555.
- 5-Methyltetrahydropteroyltri-L-glutamate + Selenohomocysteine <=> Tetrahydropteroyltri-L-glutamate + Selenomethionine in the cytosol. 5-methyltetrahydropteroyltri-L-glutamate:L-selenohomocysteine Se-methyltransferase (EC 2.1.1.14), encoded by NZ_CP004387_1_1457888_1455609 or NZ_CP004387_1_2038803_2035222.
- H2O + Selenocystathionine => NH3 + Pyruvate + Selenohomocysteine in the cytosol. Selenocystathionine L-homocysteine-lyase (deaminating) (EC 4.4.1.13, 4.4.1.6, 4.4.1.8), no gene assigned. KEGG R04941; MetaNetX MNXR104316.
- Selenocysteine + O-Acetylhomoserine <=> H+ + Acetate + Selenocystathionine in the cytosol. O-Acetylhomoserine succinate-lyase (adding cysteine) (EC 2.5.1.48), no gene assigned.
- O-Acetyl-L-homoserine + L-Cysteine <=> H+ + Acetate + Cystathionine in the cytosol. O-Acetyl-L-homoserine succinate-lyase (adding cysteine) (EC 2.5.1.48), no gene assigned.
- H2O + Cystathionine => NH3 + Pyruvate + Homocysteine in the cytosol. Cystathionine L-homocysteine-lyase (deaminating) (EC 4.4.1.13, 4.4.1.6, 4.4.1.8), no gene assigned.
- Selenocysteine + O-Phosphorylhomoserine <=> Phosphate + H+ + Selenocystathionine in the cytosol. O-phosphorylhomoserine:selenocysteine Se-(3-amino-3-carboxypropyl)transferase (EC 2.5.1.48), no gene assigned. KEGG R04944; MetaNetX MNXR109239.
- MTTL + O-Succinyl-L-homoserine => H+ + L-Methionine + Succinate in the cytosol. O-succinylhomoserine lyase (methanethiol) (EC 2.5.1.48), no gene assigned.
- H2O + H+ + S-Alkyl-L-cysteine => NH3 + Pyruvate + Alkyl thiol in the cytosol. S-Alkyl-L-cysteine alkylthiol-lyase (deaminating) (EC 4.4.1.13, 4.4.1.6, 4.4.1.8), no gene assigned. KEGG R02953; MetaNetX MNXR107849.
- H2O + H+ + S-Aryl-L-cysteine => NH3 + Pyruvate + RSH in the cytosol. RS-CH2-CH(NH3+)COO- thiol-lyase (deaminating) (EC 4.4.1.13, 4.4.1.6, 4.4.1.8), no gene assigned. KEGG R03528; MetaNetX MNXR108231.
- O-Phospho-L-homoserine + Selenocysteine => Phosphate + Selenocystathionine in the cytosol. O-phosphorylhomoserine:selenocysteine Se-(3-amino-3-carboxypropyl)transferase (EC 2.5.1.48), no gene assigned.